One subsystem of Path2Models BMID000000142112, a genome-scale metabolic model of Geitlerinema sp. PCC 7407: 2 reactions and 1 gene.
The model assigns no subsystems; reactions are grouped by the KEGG pathway of their KEGG reaction, so a group may be only a fragment of its pathway. Arrows are two-way because the pipeline did not curate directions.

1. 2-phenylacetamide amidohydrolase, EC 3.5.1.4
   H(+) + H2O + 2-phenylacetamide <-> H(+) + NH4(+) + phenylacetate  (intracellular)
   Genes: GEI7407_1337

2. R05551, EC 3.5.1.4, 3.5.1.49
   H2O + acrylamide <-> acrylate + NH4(+)  (intracellular)
   Genes: GEI7407_1337

Subsystem: Styrene degradation